Microbial metabolism in diverse environments - Burkholderia pseudomallei MSHR146 (part 2 of 3)
KEGG pathway bpsu01120
Organism: Burkholderia pseudomallei MSHR146 (Prokaryotes > Bacteria > Betaproteobacteria > Burkholderia)
The steps and any description are KEGG's general ones. This genome's genes are matched to them by orthology.

Further reactions:
  2-Oxoglutarate <=> L-Glutamate. L-Glutamate + NADP+ + H2O <=> 2-Oxoglutarate + Ammonia + NADPH + H+ (R00248, EC 1.4.1.13, 1.4.1.3). Catalysed by glutamate dehydrogenase (NAD(P)+): BBN_508; glutamate synthase (NADPH) large chain: BBN_261; glutamate synthase (NADPH) small chain: gltD (BBN_262).
  5-Oxopentanoate <=> Glutarate. 5-Oxopentanoate + NAD+ + H2O <=> Glutarate + NADH + H+ (R02401, EC 1.2.1.20). Catalysed by succinate-semialdehyde dehydrogenase / glutarate-semialdehyde dehydrogenase: gabD (BBN_1657), gabD (BBN_3668).
  Glutarate <=> Glutaryl-CoA. Glutarate + Succinyl-CoA <=> Glutaryl-CoA + Succinate (R13035, EC 2.8.3.-). Catalysed by glutaryl-CoA transferase: BBN_2007.
  Glutaryl-CoA <=> Crotonoyl-CoA. Glutaryl-CoA + Electron-transferring flavoprotein <=> Crotonoyl-CoA + Reduced electron-transferring flavoprotein + CO2 (R02488, EC 1.3.8.6). Catalysed by glutaryl-CoA dehydrogenase: BBN_692.
  D-Lysine <=> 6-Amino-2-oxohexanoate (R13034). Catalysed by D-lysine oxidase: BBN_3974.
  Delta1-Piperideine-2-carboxylate <=> L-Pipecolate. L-Pipecolate + NADP+ <=> Delta1-Piperideine-2-carboxylate + NADPH + H+ (R02203, EC 1.5.1.1, 1.5.1.21). Catalysed by delta1-piperideine-2-carboxylate reductase: BBN_3724; 1-piperideine-2-carboxylate/1-pyrroline-2-carboxylate reductase [NAD(P)H]: BBN_4400.
  L-2-Aminoadipate 6-semialdehyde <=> L-2-Aminoadipate (R13037). Catalysed by L-aminoadipate-semialdehyde dehydrogenase: BBN_4911.
  Glycine <=> L-Serine. 5,10-Methylenetetrahydrofolate + Glycine + H2O <=> Tetrahydrofolate + L-Serine (R00945, EC 2.1.2.1). Catalysed by glycine hydroxymethyltransferase: glyA2 (BBN_3947), BBN_681.
  Hydroxypyruvate <=> D-Glycerate. D-Glycerate + NAD+ <=> Hydroxypyruvate + NADH + H+ (R01388, EC 1.1.1.81). Catalysed by glyoxylate/hydroxypyruvate/2-ketogluconate reductase: ghrB (BBN_1582), BBN_975; glyoxylate/hydroxypyruvate reductase: BBN_3211.
  D-Glycerate <=> 2-Phospho-D-glycerate. D-Glycerate + ATP <=> 2-Phospho-D-glycerate + ADP (R08572, EC 2.7.1.165). Catalysed by glycerate 2-kinase: BBN_1391, BBN_6038.
  2-Phospho-D-glycerate <=> Phosphoenolpyruvate. 2-Phospho-D-glycerate <=> Phosphoenolpyruvate + H2O (R00658, EC 4.2.1.11). Catalysed by enolase 1/2/3: eno (BBN_1170).
  trans-Cinnamate <=> cis-3-(3-Carboxyethenyl)-3,5-cyclohexadiene-1,2-diol. trans-Cinnamate + Oxygen + NADH + H+ <=> cis-3-(3-Carboxyethenyl)-3,5-cyclohexadiene-1,2-diol + NAD+ (R06783, EC 1.14.12.19). Catalysed by 3-phenylpropionate/trans-cinnamate dioxygenase ferredoxin reductase component: BBN_4365; 3-phenylpropionate/trans-cinnamate dioxygenase ferredoxin component: BBN_4353.
  trans-3-Hydroxycinnamate <=> trans-2,3-Dihydroxycinnamate. trans-3-Hydroxycinnamate + Oxygen + NADH + H+ <=> trans-2,3-Dihydroxycinnamate + H2O + NAD+ (R06787, EC 1.14.13.127). Catalysed by 3-(3-hydroxy-phenyl)propionate hydroxylase: BBN_697.
  p-Tolualdehyde <=> Toluate. p-Tolualdehyde + NADP+ + H2O <=> Toluate + NADPH + H+ (R05289, EC 1.2.1.28). Catalysed by benzaldehyde dehydrogenase (NAD): BBN_2728.
  2-Methylbenzaldehyde <=> o-Toluate. 2-Methylbenzaldehyde + NADP+ + H2O <=> o-Toluate + NADPH + H+ (R05663, EC 1.2.1.28). Catalysed by benzaldehyde dehydrogenase (NAD): BBN_2728.
  3-Methylbenzaldehyde <=> m-Methylbenzoate. 3-Methylbenzaldehyde + NADP+ + H2O <=> m-Methylbenzoate + NADPH + H+ (R05664, EC 1.2.1.28). Catalysed by benzaldehyde dehydrogenase (NAD): BBN_2728.
  Acetate <=> Acetyl-CoA. ATP + Acetate + CoA <=> AMP + Diphosphate + Acetyl-CoA (R00235, EC 6.2.1.1). Catalysed by acetyl-CoA synthetase: BBN_2111, acs (BBN_3779), BBN_4017.
  10-Formyltetrahydrofolate <=> 5,10-Methenyltetrahydrofolate. 5,10-Methenyltetrahydrofolate + H2O <=> 10-Formyltetrahydrofolate + H+ (R01655, EC 3.5.4.9). Catalysed by methylenetetrahydrofolate dehydrogenase (NADP+) / methenyltetrahydrofolate cyclohydrolase: BBN_1136.
  5,10-Methenyltetrahydrofolate <=> 5,10-Methylenetetrahydrofolate. 5,10-Methylenetetrahydrofolate + NADP+ <=> 5,10-Methenyltetrahydrofolate + NADPH (R01220, EC 1.5.1.5). Catalysed by methylenetetrahydrofolate dehydrogenase (NADP+) / methenyltetrahydrofolate cyclohydrolase: BBN_1136.
  5,10-Methylenetetrahydrofolate <=> 5-Methyltetrahydrofolate. 5-Methyltetrahydrofolate + NAD+ <=> 5,10-Methylenetetrahydrofolate + NADH + H+ (R07168, EC 1.5.1.54). Catalysed by methylenetetrahydrofolate reductase (NADH): metF (BBN_132).
  5-Aminopentanal <=> 5-Aminopentanoate. 5-Aminopentanal + NAD+ + H2O <=> 5-Aminopentanoate + NADH + H+ (R12215, EC 1.2.1.19). Catalysed by aminobutyraldehyde dehydrogenase: prr (BBN_3702).
  (2R)-3-Sulfolactate <=> 3-Sulfopyruvate. (2R)-3-Sulfolactate + NAD+ <=> 3-Sulfopyruvate + NADH + H+ (R07136, EC 1.1.1.37). Catalysed by malate dehydrogenase: mdh.
  D-Galactonate <=> 2-Dehydro-3-deoxy-D-galactonate. D-Galactonate <=> 2-Dehydro-3-deoxy-D-galactonate + H2O (R03033, EC 4.2.1.6). Catalysed by galactonate dehydratase: BBN_2851, BBN_5546.
  3-Oxopropanoate <=> Acetyl-CoA. 3-Oxopropanoate + CoA + NAD+ <=> Acetyl-CoA + CO2 + NADH + H+ (R00705, EC 1.2.1.18, 1.2.1.27). Catalysed by malonate-semialdehyde dehydrogenase (acetylating) / methylmalonate-semialdehyde dehydrogenase: mmsA (BBN_2), mmsA (BBN_4018), mmsA (BBN_4146).
  3-Oxopropanoate <=> Acetyl-CoA. 3-Oxopropanoate + CoA + NADP+ <=> Acetyl-CoA + CO2 + NADPH + H+ (R00706, EC 1.2.1.18). Catalysed by malonate-semialdehyde dehydrogenase (acetylating) / methylmalonate-semialdehyde dehydrogenase: mmsA.
  Glycerone <=> Glycerone phosphate. ATP + Glycerone <=> ADP + Glycerone phosphate (R01011, EC 2.7.1.29). Catalysed by triose/dihydroxyacetone kinase / FAD-AMP lyase (cyclizing): dak (BBN_1618).
  D-Fructose 6-phosphate <=> D-Fructose 1,6-bisphosphate. ATP + D-Fructose 6-phosphate <=> ADP + D-Fructose 1,6-bisphosphate (R00756, EC 2.7.1.11). Catalysed by 6-phosphofructokinase 2: BBN_5424.
  (S)-Malate <=> Pyruvate + CO2. (S)-Malate + NADP+ <=> Pyruvate + CO2 + NADPH + H+ (R00216, EC 1.1.1.40). Catalysed by malate dehydrogenase (oxaloacetate-decarboxylating)(NADP+): BBN_167, BBN_474.
  Benzaldehyde <=> Benzoate. Benzaldehyde + NAD+ + H2O <=> Benzoate + NADH + H+ (R01419, EC 1.2.1.28). Catalysed by benzaldehyde dehydrogenase (NAD): BBN_2728.
  Nitrate <=> Nitrite. Nitrate + Hydroquinone <=> Nitrite + Quinone + H2O (R09497, EC 1.7.5.1). Catalysed by nitrate reductase / nitrite oxidoreductase, alpha subunit: BBN_1130, BBN_4586; nitrate reductase / nitrite oxidoreductase, beta subunit: narH; nitrate reductase gamma subunit: narI.
  Thiosulfate <=> Tetrathionate. 2 Thiosulfate + 2 Ferricytochrome c <=> Tetrathionate + 2 Ferrocytochrome c (R00029, EC 1.8.2.2). Catalysed by thiosulfate dehydrogenase: BBN_5185.
  Acetaldehyde <=> Acetate. Acetaldehyde + NAD+ + H2O <=> Acetate + NADH + H+ (R00710, EC 1.2.1.3). Catalysed by aldehyde dehydrogenase (NAD+): BBN_1545, BBN_2551.
  Acetaldehyde <=> Acetate. Acetaldehyde + NADP+ + H2O <=> Acetate + NADPH + H+ (R00711, EC 1.2.1.-). Catalysed by aldehyde dehydrogenase: acoD (BBN_54).
  Glycolate <=> Glyoxylate. Glycolate + NADP+ <=> Glyoxylate + NADPH + H+ (R00465, EC 1.1.1.79). Catalysed by glyoxylate/hydroxypyruvate/2-ketogluconate reductase: ghrB, BBN_975; glyoxylate/hydroxypyruvate reductase: BBN_3211.
  Glycolate <=> Glyoxylate. Glycolate + Oxygen <=> Glyoxylate + Hydrogen peroxide (R00475, EC 1.1.3.15). Catalysed by glycolate dehydrogenase FAD-linked subunit: BBN_594; glycolate dehydrogenase FAD-binding subunit: BBN_593; glycolate dehydrogenase iron-sulfur subunit: BBN_592.
  Glycolate <=> Glyoxylate. Glycolate + Acceptor <=> Glyoxylate + Reduced acceptor (R00476, EC 1.1.99.14). Catalysed by glycolate dehydrogenase FAD-linked subunit: BBN_594; glycolate dehydrogenase FAD-binding subunit: BBN_593; glycolate dehydrogenase iron-sulfur subunit: BBN_592.
  Succinate <=> Succinyl-CoA. Succinyl-CoA + Acetate <=> Acetyl-CoA + Succinate (R10343, EC 2.8.3.18). Catalysed by succinyl-CoA:acetate CoA-transferase: BBN_3914.
  Fumarate + Acetoacetate <=> 4-Fumarylacetoacetate. Acetoacetate + Fumarate <=> 4-Fumarylacetoacetate + H2O (R01364, EC 3.7.1.2). Catalysed by fumarylacetoacetase: fahA (BBN_701); fumarylacetoacetate (FAA) hydrolase: BBN_3142.
  (S)-Malate <=> Glyoxylate. (S)-Malate + CoA <=> Acetyl-CoA + H2O + Glyoxylate (R00472, EC 2.3.3.9). Catalysed by malate synthase: aceB (BBN_1271).
  Pyruvate <=> Phosphoenolpyruvate. ATP + Pyruvate <=> ADP + Phosphoenolpyruvate (R00200, EC 2.7.1.40). Catalysed by pyruvate kinase: pyk (BBN_2775), pyk (BBN_6039).
  Phosphoenolpyruvate <=> 3-Phosphonopyruvate (R00661, EC 5.4.2.9). Catalysed by phosphoenolpyruvate phosphomutase: aepX (BBN_3909), aepX (BBN_4009).
  3-Phosphonopyruvate <=> Phosphonoacetaldehyde. 3-Phosphonopyruvate <=> Phosphonoacetaldehyde + CO2 (R04053, EC 4.1.1.82). Catalysed by phosphonopyruvate decarboxylase: aepY (BBN_3908), aepY (BBN_4008).
  Phosphonoacetaldehyde <=> Phosphonoacetate. Phosphonoacetaldehyde + NAD+ + H2O <=> Phosphonoacetate + NADH + H+ (R04251, EC 1.2.1.-). Catalysed by phosphonoacetaldehyde dehydrogenase: phnY (BBN_3745), phnY (BBN_4006).
  Phosphonoacetate <=> Acetate. Phosphonoacetate + H2O <=> Acetate + Orthophosphate (R00318, EC 3.11.1.2). Catalysed by phosphonoacetate hydrolase: phnA (BBN_3744).
  Pyruvate <=> Acetyl-CoA. Pyruvate + CoA + NAD+ <=> Acetyl-CoA + CO2 + NADH + H+ (R00209, EC 1.2.1.104). Catalysed by pyruvate dehydrogenase E1 component: aceE (BBN_1139), aceE (BBN_5166); dihydrolipoyl dehydrogenase: lpdA (BBN_1141), lpdA (BBN_1902), lpdA (BBN_5766); pyruvate dehydrogenase E2 component (dihydrolipoyllysine-residue acetyltransferase): aceF (BBN_1140).
  Pyruvate + Succinate semialdehyde <=> 2,4-Dihydroxyhept-2-enedioate. Succinate semialdehyde + Pyruvate <=> 2,4-Dihydroxyhept-2-enedioate (R01647, EC 4.1.2.52). Catalysed by 4-hydroxy-2-oxoheptanedioate aldolase: hpaI (BBN_4100).
  Succinate semialdehyde <=> Succinate. Succinate semialdehyde + NAD+ + H2O <=> Succinate + NADH + H+ (R00713, EC 1.2.1.16). Catalysed by succinate-semialdehyde dehydrogenase / glutarate-semialdehyde dehydrogenase: gabD.
  Succinate semialdehyde <=> Succinate. Succinate semialdehyde + NADP+ + H2O <=> Succinate + NADPH + H+ (R00714, EC 1.2.1.16, 1.2.1.79). Catalysed by succinate-semialdehyde dehydrogenase / glutarate-semialdehyde dehydrogenase: gabD.
  4-Methylcatechol <=> 3-Methyl-cis,cis-hexadienedioate. 4-Methylcatechol + Oxygen <=> 3-Methyl-cis,cis-hexadienedioate (R05299, EC 1.13.11.1). Catalysed by catechol 1,2-dioxygenase: catA.
  3-Methyl-cis,cis-hexadienedioate <=> 3-Methylmuconolactone (R09229, EC 5.5.1.1). Catalysed by muconate cycloisomerase: catB.
  Oxaloacetate <=> Phosphoenolpyruvate. GTP + Oxaloacetate <=> GDP + Phosphoenolpyruvate + CO2 (R00431, EC 4.1.1.32). Catalysed by phosphoenolpyruvate carboxykinase (GTP): BBN_2246.
  Oxaloacetate <=> Phosphoenolpyruvate. ITP + Oxaloacetate <=> IDP + Phosphoenolpyruvate + CO2 (R00726, EC 4.1.1.32). Catalysed by phosphoenolpyruvate carboxykinase (GTP): BBN_2246.
  L-Glutamate <=> L-Glutamine. 2 L-Glutamate + NADP+ <=> L-Glutamine + 2-Oxoglutarate + NADPH + H+ (R00114, EC 1.4.1.13). Catalysed by glutamate synthase (NADPH) large chain: BBN_261; glutamate synthase (NADPH) small chain: gltD.
  L-Glutamate <=> 2-Oxoglutarate. L-Glutamate + NAD+ + H2O <=> 2-Oxoglutarate + Ammonia + NADH + H+ (R00243, EC 1.4.1.3). Catalysed by glutamate dehydrogenase (NAD(P)+): BBN_508.
  2-Oxoglutarate <=> Succinyl-CoA. 2-Oxoglutarate + CoA + NAD+ <=> Succinyl-CoA + CO2 + NADH + H+ (R08549, EC 1.2.1.105). Catalysed by 2-oxoglutarate dehydrogenase E1 component: sucA (BBN_1904); dihydrolipoyl dehydrogenase: lpdA; 2-oxoglutarate dehydrogenase E2 component (dihydrolipoamide succinyltransferase): sucB (BBN_1903).
  4-Aminobutanoate <=> Succinate semialdehyde. 4-Aminobutanoate + 2-Oxoglutarate <=> Succinate semialdehyde + L-Glutamate (R01648, EC 2.6.1.19). Catalysed by 4-aminobutyrate aminotransferase: gabT (BBN_3669).
  L-Glutamate <=> L-Glutamyl-tRNA(Glu). tRNA(Glu) + L-Glutamate + ATP <=> L-Glutamyl-tRNA(Glu) + Diphosphate + AMP (R05578, EC 6.1.1.17). Catalysed by glutamyl-tRNA synthetase: gltX (BBN_1261).
  L-Glutamyl-tRNA(Glu) <=> (S)-4-Amino-5-oxopentanoate. L-Glutamyl-tRNA(Glu) + NADPH + H+ <=> (S)-4-Amino-5-oxopentanoate + tRNA(Glu) + NADP+ (R04109, EC 1.2.1.70). Catalysed by glutamyl-tRNA reductase: hemA (BBN_346).
  (S)-4-Amino-5-oxopentanoate <=> 5-Aminolevulinate. 5-Aminolevulinate <=> (S)-4-Amino-5-oxopentanoate (R02272, EC 5.4.3.8). Catalysed by glutamate-1-semialdehyde 2,1-aminomutase: BBN_5658, hemL (BBN_819).
  5-Aminolevulinate <=> Porphobilinogen. 2 5-Aminolevulinate <=> Porphobilinogen + 2 H2O (R00036, EC 4.2.1.24). Catalysed by porphobilinogen synthase: BBN_236.
  Porphobilinogen <=> Hydroxymethylbilane. 4 Porphobilinogen + H2O <=> Hydroxymethylbilane + 4 Ammonia (R00084, EC 2.5.1.61). Catalysed by hydroxymethylbilane synthase: hemC (BBN_2556).
  Hydroxymethylbilane <=> Uroporphyrinogen III. Hydroxymethylbilane <=> Uroporphyrinogen III + H2O (R03165, EC 4.2.1.75). Catalysed by uroporphyrinogen III methyltransferase / synthase: BBN_2555.
  Uroporphyrinogen III <=> Precorrin 2. 2 S-Adenosyl-L-methionine + Uroporphyrinogen III <=> 2 S-Adenosyl-L-homocysteine + Precorrin 2 (R03194, EC 2.1.1.107). Catalysed by uroporphyrin-III C-methyltransferase: cobA (BBN_2609), cobA (BBN_4676); uroporphyrinogen III methyltransferase / synthase: BBN_2555.
  Isocitrate <=> Glyoxylate. Isocitrate <=> Succinate + Glyoxylate (R00479, EC 4.1.3.1). Catalysed by isocitrate/methylisocitrate lyase: aceA.
  3-Phospho-D-glycerate <=> 3-Phosphonooxypyruvate. 3-Phospho-D-glycerate + NAD+ <=> 3-Phosphonooxypyruvate + NADH + H+ (R01513, EC 1.1.1.95). Catalysed by D-3-phosphoglycerate dehydrogenase / 2-oxoglutarate reductase: BBN_2326, BBN_3391.
  Glycerone phosphate <=> Methylglyoxal. Glycerone phosphate <=> Methylglyoxal + Orthophosphate (R01016, EC 4.2.3.3). Catalysed by methylglyoxal synthase: mgsA (BBN_2418).
  D-Ribose 5-phosphate <=> 5-Phospho-alpha-D-ribose 1-diphosphate. ATP + D-Ribose 5-phosphate <=> AMP + 5-Phospho-alpha-D-ribose 1-diphosphate (R01049, EC 2.7.6.1). Catalysed by ribose-phosphate pyrophosphokinase: prs (BBN_3007).
  D-Lysine <=> 6-Amino-2-oxohexanoate. D-Lysine + 2-Oxo acid <=> 6-Amino-2-oxohexanoate + D-Amino acid (R02851, EC 2.6.1.21). Catalysed by D-alanine transaminase: BBN_3123.
  Delta1-Piperideine-2-carboxylate <=> L-Pipecolate. L-Pipecolate + NAD+ <=> Delta1-Piperideine-2-carboxylate + NADH + H+ (R02201, EC 1.5.1.1). Catalysed by 1-piperideine-2-carboxylate/1-pyrroline-2-carboxylate reductase [NAD(P)H]: BBN_4400.
  L-Serine <=> O-Acetyl-L-serine. L-Serine + Acetyl-CoA <=> O-Acetyl-L-serine + CoA (R00586, EC 2.3.1.30). Catalysed by serine O-acetyltransferase: cysE (BBN_1210), BBN_4785, BBN_5894.
  L-Serine <=> 5,10-Methylenetetrahydromethanopterin. L-Serine + 5,6,7,8-Tetrahydromethanopterin <=> 5,10-Methylenetetrahydromethanopterin + Glycine + H2O (R09099, EC 2.1.2.1). Catalysed by glycine hydroxymethyltransferase: glyA2, BBN_681.
  2-Phospho-D-glycerate <=> 3-Phospho-D-glycerate (R01518, EC 5.4.2.11). Catalysed by 2,3-bisphosphoglycerate-dependent phosphoglycerate mutase: gpmA (BBN_3088); 2,3-bisphosphoglycerate-dependent phosphoglycerate mutase: BBN_3399, BBN_533.
  alpha-D-Glucose 6-phosphate <=> beta-D-Fructose 6-phosphate (R02740, EC 5.3.1.9). Catalysed by glucose-6-phosphate isomerase: BBN_1406.
  Toluate <=> cis-1,2-Dihydroxy-4-methylcyclohexa-3,5-diene-1-carboxylate. Toluate + Oxygen + NADPH + H+ <=> cis-1,2-Dihydroxy-4-methylcyclohexa-3,5-diene-1-carboxylate + NADP+ (R05291, EC 1.14.12.-). Catalysed by benzoate/toluate 1,2-dioxygenase subunit alpha: benA; benzoate/toluate 1,2-dioxygenase subunit beta: benB; benzoate/toluate 1,2-dioxygenase reductase component: benC.
  cis-1,2-Dihydroxy-4-methylcyclohexa-3,5-diene-1-carboxylate <=> 4-Methylcatechol. cis-1,2-Dihydroxy-4-methylcyclohexa-3,5-diene-1-carboxylate + NADP+ <=> 4-Methylcatechol + CO2 + NADPH + H+ (R05293, EC 1.3.1.67). Catalysed by dihydroxycyclohexadiene carboxylate dehydrogenase: BBN_5371.
  Homogentisate <=> 4-Maleylacetoacetate. Homogentisate + Oxygen <=> 4-Maleylacetoacetate (R02519, EC 1.13.11.5). Catalysed by homogentisate 1,2-dioxygenase: hmgA (BBN_700).
  4-Maleylacetoacetate <=> 4-Fumarylacetoacetate (R03181, EC 5.2.1.2). Catalysed by maleylacetoacetate isomerase: maiA (BBN_3015).
  3-Fumarylpyruvate <=> Fumarate + Pyruvate. 3-Fumarylpyruvate + H2O <=> Fumarate + Pyruvate (R01085, EC 3.7.1.20). Catalysed by fumarylpyruvate hydrolase: BBN_4484.
  4-Hydroxybenzoate <=> Phenol. 4-Hydroxybenzoate <=> Phenol + CO2 (R01238, EC 4.1.1.61). Catalysed by flavin prenyltransferase: BBN_342.
  3,4-Dihydroxybenzoate <=> 3-Carboxy-cis,cis-muconate. 3,4-Dihydroxybenzoate + Oxygen <=> 3-Carboxy-cis,cis-muconate (R01631, EC 1.13.11.3). Catalysed by protocatechuate 3,4-dioxygenase, alpha subunit: pcaG (BBN_4740); protocatechuate 3,4-dioxygenase, beta subunit: pcaH (BBN_4739).
  Formate <=> CO2. Formate + NAD+ <=> H+ + CO2 + NADH (R00519, EC 1.17.1.9). Catalysed by formate dehydrogenase major subunit: BBN_5116, BBN_5117, BBN_901; formate dehydrogenase iron-sulfur subunit: fdxH (BBN_5115), BBN_902; formate dehydrogenase subunit delta: BBN_900; formate dehydrogenase subunit gamma: BBN_5114, BBN_903.
  4-Hydroxybenzoate <=> 3,4-Dihydroxybenzoate. 4-Hydroxybenzoate + Oxygen + NADPH + H+ <=> 3,4-Dihydroxybenzoate + NADP+ + H2O (R01298, EC 1.14.13.2). Catalysed by p-hydroxybenzoate 3-monooxygenase: pobA (BBN_5898).
  Benzoate <=> (1R,6S)-1,6-Dihydroxycyclohexa-2,4-diene-1-carboxylate. Benzoate + NADPH + H+ + Oxygen <=> (1R,6S)-1,6-Dihydroxycyclohexa-2,4-diene-1-carboxylate + NADP+ (R05622, EC 1.14.12.10). Catalysed by benzoate/toluate 1,2-dioxygenase subunit alpha: benA; benzoate/toluate 1,2-dioxygenase subunit beta: benB; benzoate/toluate 1,2-dioxygenase reductase component: benC.
  Formaldehyde <=> Formate. Formaldehyde + NAD+ + H2O <=> Formate + NADH + H+ (R00604, EC 1.2.1.46). Catalysed by glutathione-independent formaldehyde dehydrogenase: fdhA (BBN_3945).
  S-(Hydroxymethyl)glutathione <=> S-Formylglutathione. S-(Hydroxymethyl)glutathione + NAD+ <=> S-Formylglutathione + NADH + H+ (R06983, EC 1.1.1.284). Catalysed by S-(hydroxymethyl)glutathione dehydrogenase / alcohol dehydrogenase: BBN_2751.
  S-Formylglutathione <=> Formate. S-Formylglutathione + H2O <=> Formate + Glutathione (R00527, EC 3.1.2.12). Catalysed by S-formylglutathione hydrolase: fghA (BBN_2750).
  3-Hydroxybenzaldehyde <=> 3-Hydroxybenzoate. 3-Hydroxybenzaldehyde + NAD+ + H2O <=> 3-Hydroxybenzoate + NADH + H+ (R07667, EC 1.2.1.28). Catalysed by benzaldehyde dehydrogenase (NAD): BBN_2728.
  4-Hydroxybenzaldehyde <=> 4-Hydroxybenzoate. 4-Hydroxybenzaldehyde + NAD+ + H2O <=> 4-Hydroxybenzoate + NADH + H+ (R01293, EC 1.2.1.28). Catalysed by benzaldehyde dehydrogenase (NAD): BBN_2728.
  D-Gluconic acid <=> 6-Phospho-D-gluconate. ATP + D-Gluconic acid <=> ADP + 6-Phospho-D-gluconate (R01737, EC 2.7.1.12). Catalysed by gluconokinase: BBN_504.
  D-Gluconic acid <=> 2-Keto-D-gluconic acid. D-Gluconic acid + NADP+ <=> 2-Keto-D-gluconic acid + NADPH + H+ (R01739, EC 1.1.1.215). Catalysed by glyoxylate/hydroxypyruvate/2-ketogluconate reductase: ghrB, BBN_975.
  L-Aspartate 4-semialdehyde <=> (2S,4S)-4-Hydroxy-2,3,4,5-tetrahydrodipicolinate. L-Aspartate 4-semialdehyde + Pyruvate <=> (2S,4S)-4-Hydroxy-2,3,4,5-tetrahydrodipicolinate + H2O (R10147, EC 4.3.3.7). Catalysed by 4-hydroxy-tetrahydrodipicolinate synthase: dapA (BBN_1182), BBN_2632, dapA (BBN_3199).
  2-Oxohept-3-enedioate <=> 2,4-Dihydroxyhept-2-enedioate. 2-Oxohept-3-enedioate + H2O <=> 2,4-Dihydroxyhept-2-enedioate (R04132, EC 4.2.1.-). Catalysed by 2-oxo-hept-3-ene-1,7-dioate hydratase: hpaH (BBN_4098).
  3-Hydroxypimeloyl-CoA <=> 3-Oxopimeloyl-CoA. 3-Hydroxypimeloyl-CoA + NAD+ <=> 3-Oxopimeloyl-CoA + NADH + H+ (R05305, EC 1.1.1.35). Catalysed by 3-hydroxyacyl-CoA dehydrogenase / enoyl-CoA hydratase / 3-hydroxybutyryl-CoA epimerase: BBN_3462; 3-hydroxyacyl-CoA dehydrogenase: BBN_1417, BBN_2901, BBN_3113.
  3-Oxopimeloyl-CoA <=> Glutaryl-CoA. 3-Oxopimeloyl-CoA + CoA <=> Glutaryl-CoA + Acetyl-CoA (R05586, EC 2.3.1.16). Catalysed by acetyl-CoA acyltransferase: BBN_2900.
  Xanthine <=> Urate. Xanthine + NAD+ + H2O <=> Urate + NADH + H+ (R02103, EC 1.17.1.4). Catalysed by xanthine dehydrogenase small subunit: xdhA (BBN_712); xanthine dehydrogenase large subunit: xdhB (BBN_713).
  5-Hydroxyisourate <=> 5-Hydroxy-2-oxo-4-ureido-2,5-dihydro-1H-imidazole-5-carboxylate. 5-Hydroxyisourate + H2O <=> 5-Hydroxy-2-oxo-4-ureido-2,5-dihydro-1H-imidazole-5-carboxylate (R06601, EC 3.5.2.17). Catalysed by 5-hydroxyisourate hydrolase: uraH (BBN_1351).
  (S)-Allantoin <=> Allantoate. (S)-Allantoin + H2O <=> Allantoate (R02425, EC 3.5.2.5). Catalysed by allantoinase: BBN_1683; allantoinase: BBN_1345.
  Allantoate <=> (S)-Ureidoglycolate + Urea. Allantoate + H2O <=> (S)-Ureidoglycolate + Urea (R02422, EC 3.5.3.4). Catalysed by allantoicase: alc (BBN_1347), alc (BBN_488).
  Urea <=> HCO3- + Ammonia. Urea + 2 H2O <=> HCO3- + 2 Ammonia (R13420, EC 3.5.1.5). Catalysed by urease subunit alpha: ureC (BBN_782); urease subunit beta: ureB (BBN_783); urease subunit gamma: ureA (BBN_784).
  Ammonia <=> L-Glutamine. ATP + L-Glutamate + Ammonia <=> ADP + Orthophosphate + L-Glutamine (R00253, EC 6.3.1.2). Catalysed by glutamine synthetase: BBN_1102, glnA (BBN_1121), BBN_3871.
  (S)-Allantoin <=> (R)(-)-Allantoin (R03925, EC 5.1.99.3). Catalysed by allantoin racemase: BBN_1344.
  Acrylic acid <=> Acrylamide. Acrylic acid + Ammonia <=> Acrylamide + H2O (R05551, EC 3.5.1.4). Catalysed by amidase: BBN_133, BBN_2402, BBN_4370, BBN_5110, BBN_5808.
  Sulfite <=> Sulfate. Sulfite + Quinone + H2O <=> Sulfate + Hydroquinone (R11487, EC 1.8.5.6). Catalysed by sulfite dehydrogenase (quinone) subunit SoeA: BBN_5795; sulfite dehydrogenase (quinone) subunit SoeB: BBN_5796; sulfite dehydrogenase (quinone) subunit SoeC: BBN_5798.
  O-Succinyl-L-homoserine + Hydrogen sulfide <=> L-Homocysteine + Succinate (R01288, EC 2.5.1.-). Catalysed by O-succinylhomoserine sulfhydrylase: metZ (BBN_5144).
  Hydrogen sulfide <=> Polysulfide. n Hydrogen sulfide + n Quinone <=> Polysulfide + n Hydroquinone (R10152, EC 1.8.5.4). Catalysed by sulfide:quinone oxidoreductase: BBN_1555.
  3-Oxoadipate <=> 3-Oxoadipyl-CoA. Succinyl-CoA + 3-Oxoadipate <=> Succinate + 3-Oxoadipyl-CoA (R02990, EC 2.8.3.6). Catalysed by 3-oxoadipate CoA-transferase, alpha subunit: pcaI (BBN_5899); 3-oxoadipate CoA-transferase, beta subunit: pcaJ (BBN_5900).
  Anthranilate <=> Anthraniloyl-CoA. ATP + Anthranilate + CoA <=> AMP + Diphosphate + Anthraniloyl-CoA (R00982, EC 6.2.1.32). Catalysed by 2-aminobenzoate-CoA ligase: BBN_3881.
  Thiosulfate <=> Sulfite. Thiosulfate + Cyanide ion <=> Sulfite + Thiocyanate (R01931, EC 2.8.1.1). Catalysed by thiosulfate/3-mercaptopyruvate sulfurtransferase: BBN_5225.
  Parapyruvate <=> Pyruvate. Parapyruvate <=> 2 Pyruvate (R00008, EC 4.1.3.17). Catalysed by 4-hydroxy-4-methyl-2-oxoglutarate aldolase: BBN_5274.
  Carbamoyl phosphate <=> Ammonia + CO2. ATP + Ammonia + HCO3- <=> ADP + Carbamoyl phosphate + H2O (R00150, EC 2.7.2.2). Catalysed by carbamate kinase: arcC (BBN_1730).
  D-Glucose 1-phosphate <=> UDP-glucose. UTP + D-Glucose 1-phosphate <=> Diphosphate + UDP-glucose (R00289, EC 2.7.7.9). Catalysed by UTP--glucose-1-phosphate uridylyltransferase: galU (BBN_1978), galU (BBN_5134), galU (BBN_669).
  UDP-glucose <=> UDP-glucuronate. UDP-glucose + H2O + 2 NAD+ <=> UDP-glucuronate + 2 NADH + 2 H+ (R00286, EC 1.1.1.22). Catalysed by UDPglucose 6-dehydrogenase: BBN_5296, BBN_920.
  4-Carboxy-4-hydroxy-2-oxoadipate <=> Pyruvate + Oxaloacetate. 4-Carboxy-4-hydroxy-2-oxoadipate <=> Oxaloacetate + Pyruvate (R00350, EC 4.1.3.17). Catalysed by 4-hydroxy-4-methyl-2-oxoglutarate aldolase: BBN_5274.
  O-Phospho-L-serine <=> L-Serine. O-Phospho-L-serine + H2O <=> L-Serine + Orthophosphate (R00582, EC 3.1.3.3). Catalysed by phosphoserine phosphatase: serB (BBN_1538), BBN_5982.
  (R)-Lactate <=> Pyruvate. (R)-Lactate + NAD+ <=> Pyruvate + NADH + H+ (R00704, EC 1.1.1.28). Catalysed by D-lactate dehydrogenase: BBN_705.
  Ethanol <=> Acetaldehyde. Ethanol + NADP+ <=> Acetaldehyde + NADPH + H+ (R00746, EC 1.1.1.2). Catalysed by alcohol dehydrogenase (NADP+): BBN_3362.
  Ethanol <=> Acetaldehyde. Ethanol + NAD+ <=> Acetaldehyde + NADH + H+ (R00754, EC 1.1.1.1). Catalysed by S-(hydroxymethyl)glutathione dehydrogenase / alcohol dehydrogenase: BBN_2751; alcohol dehydrogenase, propanol-preferring: BBN_5384, BBN_5411; alcohol dehydrogenase: BBN_1626.
  D-Fructose 1-phosphate <=> Glycerone phosphate. D-Fructose 1-phosphate <=> Glycerone phosphate + D-Glyceraldehyde (R02568, EC 4.1.2.13). Catalysed by fructose-bisphosphate aldolase, class II: fba.
  D-Glucose 1-phosphate <=> alpha-D-Glucose. D-Glucose 1-phosphate + H2O <=> alpha-D-Glucose + Orthophosphate (R00947, EC 3.1.3.10). Catalysed by glucose-1-phosphatase: BBN_4858.
  alpha-D-Glucose <=> beta-D-Glucose (R01602, EC 5.1.3.3). Catalysed by aldose 1-epimerase: BBN_469.
  D-Glucono-1,5-lactone <=> D-Gluconic acid. D-Glucono-1,5-lactone + H2O <=> D-Gluconic acid (R01519, EC 3.1.1.17). Catalysed by gluconolactonase: BBN_5891.
  beta-D-Glucose <=> beta-D-Glucose 6-phosphate. ATP + beta-D-Glucose <=> ADP + beta-D-Glucose 6-phosphate (R01600, EC 2.7.1.2). Catalysed by glucokinase: glk (BBN_828).
  alpha-D-Glucose <=> alpha-D-Glucose 6-phosphate. ATP + alpha-D-Glucose <=> ADP + alpha-D-Glucose 6-phosphate (R01786, EC 2.7.1.2). Catalysed by glucokinase: glk.
  D-Glucose 1-phosphate <=> alpha-D-Glucose 6-phosphate (R00959, EC 5.4.2.2). Catalysed by phosphomannomutase / phosphoglucomutase: BBN_775.
  Butanal <=> Butanoyl-CoA. Butanal + CoA + NAD+ <=> Butanoyl-CoA + NADH + H+ (R01172, EC 1.2.1.10). Catalysed by acetaldehyde dehydrogenase: BBN_5271.
  Butanoyl-CoA <=> Crotonoyl-CoA. Butanoyl-CoA + NAD+ <=> Crotonoyl-CoA + NADH + H+ (R01171, EC 1.3.1.44). Catalysed by enoyl-[acyl-carrier protein] reductase / trans-2-enoyl-CoA reductase (NAD+): BBN_2016.
